One subsystem of bin41.mdl (vicru93/Community-scale-metabolic-modelling-in-AD), a genome-scale metabolic model of an organism or community that the file does not name: 6 reactions and 2 genes.
The model file names no subsystems; reactions are grouped by the subsystem or pathway that their identifiers have in BiGG, VMH, KEGG or MetaCyc, so a group may be only a fragment of its pathway.

- Cl- [extracellular space] <-> Cl- [cytosol]. chloride (Cl-1) transport via diffusion (extracellular to periplasm), encoded by bin41_SPAdes_re-assembly_contigs.fa_assembly.RAST.CDS.1136 and bin41_SPAdes_re-assembly_contigs.fa_assembly.RAST.CDS.1136_mRNA.
- CO2 [extracellular space] <-> CO2 [cytosol]. CO2 transporter via diffusion, no gene assigned.
- Ethanol [cytosol] <-> Ethanol [extracellular space]. ethanol transport via diffusion (extracellular to periplasm), no gene assigned.
- Acetaldehyde [cytosol] <-> Acetaldehyde [extracellular space]. acetaldehyde transport via diffusion (extracellular to periplasm), no gene assigned.
- H2 [cytosol] <-> H2 [extracellular space]. hydrogen transport via diffusion (extracellular to periplasm), no gene assigned.
- H2S2O3 [cytosol] <-> H2S2O3 [extracellular space]. thiosulfate transport via diffusion (extracellular to periplasm), no gene assigned.

Genes: bin41_SPAdes_re-assembly_contigs.fa_assembly.RAST.CDS.1136, bin41_SPAdes_re-assembly_contigs.fa_assembly.RAST.CDS.1136_mRNA

Subsystem: Transport, Outer Membrane Porin